SRR9274781.asm1 (Gibbons-Lab/2021_microbiome_course_data): Alternate Carbon Metabolism
Organism: an organism or community that the file does not name
131 reactions and 113 genes.
The model file names no subsystems; reactions are grouped by the subsystem or pathway that their identifiers have in BiGG, VMH, KEGG or MetaCyc, so a group may be only a fragment of its pathway.

- 3-Hydroxypropanal + H+ + NADPH <=> 1,3-Propanediol + NADP+ in the cytosol. 1,3-propanediol dehydrogenase, encoded by k141_1407_86.
- 2-Dehydro-D-gluconate + H+ + NADH => D-Gluconate + NAD+ in the cytosol. 2-dehydro-D-gluconate reductase (NADH), encoded by k141_2664_65.
- D-Gluconate + NAD+ <=> 5-Dehydro-D-gluconate + H+ + NADH in the cytosol. 5-keto-D-gluconate 5-reductase, encoded by k141_116_70.
- 5-Dehydro-D-gluconate + H+ + NADPH => D-Gluconate + NADP+ in the cytosol. 5-dehydro-D-gluconate reductase (EC 1.1.1.69), encoded by k141_116_70.
- ATP + D-Gluconate => 6-Phospho-D-gluconate + ADP + H+ in the cytosol. Gluconokinase (EC 2.7.1.12), no gene assigned.
- 5-Dehydro-D-gluconate + H+ + NADH <=> L-Idonate + NAD+ in the cytosol. L-idonate 5-dehydrogenase (EC 1.1.1.264, 1.1.1.366), no gene assigned.
- 2-Dehydro-D-gluconate + H+ + NADPH => D-Gluconate + NADP+ in the cytosol. 2-dehydro-D-gluconate reductase (NADPH) (EC 1.1.1.215), encoded by k141_2664_65.
- N-acetylmuramate 6-phosphate + H2O => N-Acetyl-D-glucosamine 6-phosphate + D-Lactate in the cytosol. N-acetylmuramate 6-phosphate hydrolase (EC 4.2.1.126), encoded by k141_2247_2.
- N-Acetyl-D-glucosamine 6-phosphate + H2O => Acetate + D-Glucosamine 6-phosphate in the cytosol. N-acetylglucosamine-6-phosphate deacetylase (EC 3.5.1.25), encoded by k141_2296_1 or k141_2995_16 or k141_528_24.
- D-Glucosamine 6-phosphate + H2O => D-Fructose 6-phosphate + Ammonium in the cytosol. Glucosamine-6-phosphate deaminase (EC 3.5.99.6), encoded by k141_3421_1 or k141_398_2.
- D-Fructose 6-phosphate + H2O => D-Fructose + Phosphate in the cytosol. D-fructose 6-phosphate phosphatase, encoded by k141_567_20.
- ATP + D-Fructose => ADP + D-Fructose 6-phosphate + H+ in the cytosol. Hexokinase (D-fructose:ATP) (EC 2.7.1.1, 2.7.1.4), encoded by k141_2487_49 or k141_2625_2 or k141_398_6.
- D-Mannose 6-phosphate <=> D-Fructose 6-phosphate in the cytosol. Mannose-6-phosphate isomerase (EC 5.3.1.8), encoded by k141_2664_113 or k141_3257_18 or k141_398_83 or k141_68_36.
- D-Glucose <=> D-Fructose in the cytosol. Xylose isomerase (EC 5.3.1.5), encoded by k141_2664_119.
- N-Acetylneuraminate => N-Acetyl-D-mannosamine + Pyruvate in the cytosol. N-Acetylneuraminate lyase (EC 4.1.3.3), encoded by k141_398_5.
- Methylisocitrate <=> Pyruvate + Succinate in the cytosol. Methylisocitrate lyase (EC 4.1.3.30), no gene assigned.
- 3-Methylbutanoic acid + Succinyl-CoA <=> Isovaleryl-CoA + Succinate in the cytosol. 3-oxoacid CoA-transferase (Succinyl-CoA: 3-methylbutanoate), encoded by k141_116_15.
- FAD + Isovaleryl-CoA <=> 3-Methylbut-2-enoyl-CoA + FADH2 in the cytosol. 3-Methylbutanoyl-CoA:(acceptor) 2,3-oxidoreductase (EC 1.3.8.4, 1.3.8.7, 1.3.99.10), no gene assigned.
- Propanoyl-CoA + Succinate => Propionate (n-C3:0) + Succinyl-CoA in the cytosol. Propanoyl-CoA: succinate CoA-transferase (EC 2.8.3.1), encoded by k141_116_15.
- ATP + CoA + Propionate (n-C3:0) => ADP + Phosphate + Propanoyl-CoA in the cytosol. Acetate-CoA ligase (ADP-forming) (EC 6.2.1.13), encoded by k141_2601_10.
- H2O + Oxaloacetate + Propanoyl-CoA => 2-Methylcitrate + CoA + H+ in the cytosol. 2-methylcitrate synthase (EC 2.3.3.5), encoded by k141_3257_279.
- 2-Methylcitrate => Cis-2-Methylaconitate + H2O in the cytosol. 2-methylcitrate dehydratase (EC 4.2.1.79), no gene assigned.
- Cis-2-Methylaconitate + H2O <=> Methylisocitrate in the cytosol. 2-methylisocitrate dehydratase (EC 4.2.1.99), encoded by k141_3257_277.
- Phosphate + Propanoyl-CoA => CoA + Propanoyl phosphate in the cytosol. Phosphate acetyltransferase (EC 2.3.1.222, 2.3.1.8), encoded by k141_2842_62 or k141_3444_16.
- ADP + Propanoyl phosphate <=> ATP + Propionate (n-C3:0) in the cytosol. Propionate kinase (EC 2.7.2.15), encoded by k141_2842_63.
- Succinyl-CoA => (S)-Methylmalonyl-CoA in the cytosol. Methylmalonyl-CoA mutase, encoded by k141_675_44.
- H+ + (S)-Methylmalonyl-CoA => CO2 + Propanoyl-CoA in the cytosol. Methylmalonyl-CoA decarboxylase (EC 4.1.1.41, 4.1.1.9), encoded by k141_409_13.
- (R)-Methylmalonyl-CoA <=> (S)-Methylmalonyl-CoA in the cytosol. Methylmalonyl-CoA epimerase (EC 5.1.99.1), encoded by k141_409_12.
- Succinyl-CoA => (R)-Methylmalonyl-CoA in the cytosol. Methylmalonyl-CoA mutase (EC 5.4.99.2), encoded by k141_675_44 or (k141_675_43 and k141_675_44).
- D-Glyceraldehyde + H+ + NADH <=> Glycerol + NAD+ in the cytosol. Alcohol dehydrogenase (glycerol) (EC 1.1.1.21, 1.1.1.72), encoded by k141_2433_54 or k141_2448_12 or k141_2746_19.
- ATP + Glycerol => ADP + Glycerol 3-phosphate + H+ in the cytosol. Glycerol kinase (EC 2.7.1.30), encoded by k141_1410_76.
- Glycerol 3-phosphate + NADP+ <=> Dihydroxyacetone phosphate + H+ + NADPH in the cytosol. Glycerol-3-phosphate dehydrogenase (NADP) (EC 1.1.1.94), encoded by k141_2268_1 or k141_398_14.
- Dihydroxyacetone phosphate + H2O => Dihydroxyacetone + Phosphate in the cytosol. Alkaline phosphatase (EC 3.1.3.1, 3.1.3.2), encoded by k141_3333_29.
- Dihydroxyacetone + Phosphoenolpyruvate => Dihydroxyacetone phosphate + Pyruvate in the cytosol. Dihydroxyacetone phosphotransferase (EC 2.7.1.121), encoded by k141_3818_54.
- L-Fuculose 1-phosphate <=> Dihydroxyacetone phosphate + L-Lactaldehyde in the cytosol. L-fuculose 1-phosphate aldolase (EC 4.1.2.17), encoded by k141_1812_123.
- L-Rhamnulose 1-phosphate <=> Dihydroxyacetone phosphate + L-Lactaldehyde in the cytosol. Rhamnulose-1-phosphate aldolase (EC 4.1.2.19), encoded by k141_2672_1.
- D-Tagatose 1,6-biphosphate <=> Dihydroxyacetone phosphate + Glyceraldehyde 3-phosphate in the cytosol. Tagatose-bisphosphate aldolase (EC 4.1.2.40), encoded by k141_2487_55.
- H2O + L-Lactaldehyde + NAD+ => 2 H+ + L-Lactate + NADH in the cytosol. Lactaldehyde dehydrogenase (EC 1.2.1.22), encoded by k141_3257_117 or k141_3942_31.
- H+ + L-Lactaldehyde + NADH <=> (S)-Propane-1,2-diol + NAD+ in the cytosol. Lacaldehyde reductase (S-propane-1,2-diol forming) (EC 1.1.1.77), encoded by k141_2433_54 or k141_2746_19.
- Butanol + NAD+ <=> Butanal + H+ + NADH in the cytosol. Alcohol dehydrogenase (butanol) (EC 1.1.1.-), encoded by k141_2433_54.
- Butanal + H2O + NAD+ => Butyrate (n-C4:0) + 2 H+ + NADH in the cytosol. Aldehyde dehydrogenase (butanal, NAD), encoded by k141_3257_117.
- H2O + NAD+ + Phenylacetaldehyde <=> 2 H+ + NADH + Phenylacetic acid in the cytosol. Aldehyde dehydrogenase (phenylacetaldehyde, NAD) (EC 1.2.1.39, 1.2.1.5), encoded by k141_3257_117 or k141_3942_31.
- ATP + CoA + Phenylacetic acid => AMP + Phenylacetyl-CoA + Diphosphate in the cytosol. Phenylacetate-CoA ligase (EC 6.2.1.30), encoded by k141_2487_52.
- H2O + Phenylacetyl-CoA => CoA + H+ + Phenylacetic acid in the cytosol. Phenylacetyl-CoA thioesterase, no gene assigned.
- H2O + NADP+ + Propanal => 2 H+ + NADPH + Propionate (n-C3:0) in the cytosol. Aldehyde dehydrogenase (propanal, NADP), encoded by k141_1407_86.
- D-Altronate => 2-Dehydro-3-deoxy-D-gluconate + H2O in the cytosol. Altronate hydrolase (EC 4.2.1.7), encoded by k141_858_99.
- 2-Dehydro-3-deoxy-D-gluconate + ATP => 2-Dehydro-3-deoxy-D-gluconate 6-phosphate + ADP + H+ in the cytosol. 2-dehydro-3-deoxygluconokinase (EC 2.7.1.178, 2.7.1.45), encoded by k141_116_190 or k141_858_101.
- D Arabinose <=> D-Ribulose in the cytosol. L-fucose isomerase (EC 5.3.1.3), encoded by k141_1427_30.
- L-Arabinose <=> L-Ribulose in the cytosol. L-arabinose isomerase (EC 5.3.1.4, 5.3.1.5), encoded by k141_1812_122.
- ATP + L-Ribulose => ADP + H+ + L-Ribulose 5-phosphate in the cytosol. L-ribulokinase (L-ribulose) (EC 2.7.1.16), encoded by k141_1812_121 or k141_2664_120.
- L-Ribulose 5-phosphate <=> D-Xylulose 5-phosphate in the cytosol. L-ribulose-phosphate 4-epimerase (EC 5.1.3.4), encoded by k141_1812_123 or k141_528_17.
- Cyclic diguanosine monophosphate + H2O => 5-Phosphoguanylyl(3->5)guanosine + H+ in the cytosol. 3,5-cyclic-nucleotide phosphodiesterase, encoded by k141_2664_122 or k141_2664_151 or k141_567_41.
- 2,4-Dihydroxyhept-2-enedioate => Pyruvate + Succinic semialdehyde in the cytosol. 2,4-dihydroxyhept-2-ene-1,7-dioic acid aldolase (EC 4.1.2.52), no gene assigned.
- 2,5-diketo-D-gluconate + H+ + NADPH => 2-Dehydro-L-gulonate + NADP+ in the cytosol. 2,5-diketo-D-gluconate reductase, encoded by k141_2601_14.
- 2-Dehydro-L-gulonate + H+ + NADH => D-Gluconate + NAD+ in the cytosol. 2-Dehydro-L-gulonate reductase to gluconate (NADH), encoded by k141_2664_65.
- 2-Dehydro-L-gulonate + H+ + NADPH => D-Gluconate + NADP+ in the cytosol. 2-Dehydro-L-gulonate reductase to gluconate (NADPH), encoded by k141_2664_65.
- 2-Dehydro-L-gulonate + H+ + NADH => L-Idonate + NAD+ in the cytosol. 2-dehydro-L-gulonate reductase (NADH), encoded by k141_2664_65.
- 2-Dehydro-L-gulonate + H+ + NADPH => L-Idonate + NADP+ in the cytosol. 2-dehydro-L-gulonate reductase (NADPH), encoded by k141_2664_65.
- 2,5-diketo-D-gluconate + H+ + NADH => 5-Dehydro-D-gluconate + NAD+ in the cytosol. 2,5-diketo-D-gluconate reductase (NADH), encoded by k141_2664_65.
- 2,5-diketo-D-gluconate + H+ + NADPH => 5-Dehydro-D-gluconate + NADP+ in the cytosol. 2,5-diketo-D-gluconate reductase (NADPH) (EC 1.1.1.215), encoded by k141_2664_65.
- ATP + Deoxyribose => 2-Deoxy-D-ribose 5-phosphate + ADP + H+ in the cytosol. Deoxyribokinase (EC 2.7.1.15), encoded by k141_2487_49.
- 2-Deoxy-D-ribose 5-phosphate => Acetaldehyde + Glyceraldehyde 3-phosphate in the cytosol. Deoxyribose-phosphate aldolase (EC 4.1.2.4), encoded by k141_2433_92.
- Acetaldehyde + H2O + NAD+ => Acetate + 2 H+ + NADH in the cytosol. Aldehyde dehydrogenase (acetaldehyde, NAD) (EC 1.2.1.3, 1.2.1.5), encoded by k141_3257_117 or k141_3942_31.
- Acetaldehyde + H2O + NADP+ => Acetate + 2 H+ + NADPH in the cytosol. Aldehyde dehydrogenase (acetaldehyde, NADP) (EC 1.2.1.-, 1.2.1.4, 1.2.1.5), encoded by k141_1407_86 or k141_3942_31 or k141_409_18.
- D-tartrate => H2O + Oxaloacetate in the cytosol. D(-)-tartrate dehydratase (EC 4.2.1.81), encoded by k141_3257_180.
- D-Xylonate <=> 2-dehydro-3-deoxy-D-arabinonate + H2O in the cytosol. D-xylonate dehydratase, encoded by k141_256_1 or k141_4096_92.
- D-Fructose 1-phosphate + H2O => D-Fructose + Phosphate in the cytosol. D-fructose 1-phosphate phosphatase, encoded by k141_567_20.
- L-Fucose <=> L-fuculose in the cytosol. L-fucose isomerase (EC 5.3.1.3), encoded by k141_1427_30.
- ATP + L-fuculose => ADP + L-Fuculose 1-phosphate + H+ in the cytosol. L-fuculokinase (EC 2.7.1.51), no gene assigned.
- H2O + Sucrose 6-phosphate => D-Fructose + D-Glucose 6-phosphate in the cytosol. Beta-fructofuranosidase (EC 3.2.1.26), encoded by k141_610_2.
- D-Glucose 1-phosphate <=> D-Glucose 6-phosphate in the cytosol. Phosphoglucomutase (EC 5.4.2.2, 5.4.2.5, 5.4.2.8), encoded by k141_1427_28 or k141_1449_1 or k141_2651_33 or k141_2813_2 or k141_3044_1 or k141_3257_289 or k141_398_12 or k141_528_13.
- D-Glucose 6-phosphate + UDPglucose => H+ + Alpha,alpha'-Trehalose 6-phosphate + UDP in the cytosol. Alpha,alpha-trehalose-phosphate synthase (UDP-forming) (EC 2.4.1.15), encoded by k141_567_31.
- H2O + Alpha,alpha'-Trehalose 6-phosphate => D-Glucose 6-phosphate + D-Glucose in the cytosol. Trehalose-6-phosphate hydrolase (EC 3.2.1.122, 3.2.1.93), encoded by k141_1427_15 or k141_1427_23 or k141_858_80.
- H2O + Alpha,alpha'-Trehalose 6-phosphate => Phosphate + Trehalose in the cytosol. Trehalose-phosphatase (EC 3.1.3.12), encoded by k141_2842_63 or k141_567_31.
- Trehalose <=> Maltose in the cytosol. Maltose trehalose isomerase (EC 5.4.99.16), encoded by k141_1427_23.
- Maltose + Maltotriose => D-Glucose + Maltotetraose in the cytosol. Amylomaltase (maltotriose) (EC 2.4.1.25), encoded by k141_1427_8.
- Maltose + Maltotetraose => D-Glucose + Maltopentaose in the cytosol. Amylomaltase (maltotetraose) (EC 2.4.1.25), encoded by k141_1427_8.
- Maltose + Maltopentaose => D-Glucose + Maltohexaose in the cytosol. Amylomaltase (maltopentaose) (EC 2.4.1.25), encoded by k141_1427_8.
- Maltose + Maltohexaose => D-Glucose + Maltoheptaose in the cytosol. Amylomaltase (maltohexaose) (EC 2.4.1.25), encoded by k141_1427_8.
- H2O + Maltoheptaose => D-Glucose + Maltohexaose in the cytosol. Maltodextrin glucosidase (maltoheptaose) (EC 3.2.1.20), encoded by k141_1427_15 or k141_1427_23.
- H2O + Maltohexaose => D-Glucose + Maltopentaose in the cytosol. Maltodextrin glucosidase (maltohexaose) (EC 3.2.1.20), encoded by k141_1427_15 or k141_1427_23.
- H2O + Maltopentaose => D-Glucose + Maltotetraose in the cytosol. Maltodextrin glucosidase (maltopentaose) (EC 3.2.1.20, 3.2.1.74), encoded by k141_1427_15 or k141_1427_23.
- H2O + Maltotetraose => D-Glucose + Maltotriose in the cytosol. Maltodextrin glucosidase (maltotetraose), encoded by k141_1427_15 or k141_1427_23.
- H2O + Maltotriose => D-Glucose + Maltose in the cytosol. Maltodextrin glucosidase (maltotriose) (EC 3.2.1.20), encoded by k141_1407_97 or k141_1427_15 or k141_1427_23.
- Maltopentaose + Phosphate <=> D-Glucose 1-phosphate + Maltotetraose in the cytosol. Maltodextrin phosphorylase (maltopentaose) (EC 2.4.1.1), encoded by k141_2684_10.
- Maltohexaose + Phosphate <=> D-Glucose 1-phosphate + Maltopentaose in the cytosol. Maltodextrin phosphorylase (maltohexaose) (EC 2.4.1.1), encoded by k141_2684_10.
- Maltoheptaose + Phosphate <=> D-Glucose 1-phosphate + Maltohexaose in the cytosol. Maltodextrin phosphorylase (maltoheptaose) (EC 2.4.1.1), encoded by k141_2684_10.
- ATP + D-Fructose 1-phosphate => ADP + D-Fructose 1,6-bisphosphate + H+ in the cytosol. Fructose-1-phosphate kinase (EC 2.7.1.56), encoded by k141_2487_49.
- D-Galactarate => 5-Dehydro-4-deoxy-D-glucarate + H2O in the cytosol. Galactarate dehydratase (EC 4.2.1.42), encoded by k141_858_99.
- 5-Dehydro-4-deoxy-D-glucarate => 2-Hydroxy-3-oxopropanoate + Pyruvate in the cytosol. 5-dehydro-4-deoxyglucarate aldolase (EC 4.1.2.20), no gene assigned.
- Hydroxypyruvate <=> 2-Hydroxy-3-oxopropanoate in the cytosol. Hydroxypyruvate isomerase (EC 5.3.1.22), no gene assigned.
- H2O + Melibiose => D-Galactose + D-Glucose in the cytosol. A-galactosidase (melibiose) (EC 3.2.1.22), encoded by k141_1427_15 or k141_2746_23.
- ATP + D-Galactose <=> ADP + Alpha-D-Galactose 1-phosphate + H+ in the cytosol. Galactokinase (EC 2.7.1.6), encoded by k141_1812_127.
- Galactitol 1-phosphate + NAD+ <=> H+ + NADH + D-Tagatose 6-phosphate in the cytosol. Galactitol-1-phosphate dehydrogenase (EC 1.1.1.251), encoded by k141_2311_1 or k141_2448_12.
- ATP + D-Tagatose 6-phosphate => ADP + H+ + D-Tagatose 1,6-biphosphate in the cytosol. Phosphofructokinase (EC 2.7.1.11, 2.7.1.144, 2.7.1.56), encoded by k141_116_139 or k141_2285_2 or k141_3257_253.
- D-Galacturonate <=> D-Tagaturonate in the cytosol. Glucuronate isomerase (D-galacturonate) (EC 5.3.1.12), encoded by k141_507_1.
- D-Altronate + NAD+ <=> H+ + NADH + D-Tagaturonate in the cytosol. Tagaturonate reductase (EC 1.1.1.58), encoded by k141_507_2.
- (3S)-3-Hydroxyadipyl-CoA + NAD+ <=> H+ + NADH + 3-Oxoadipyl-CoA in the cytosol. 3-hydroxyadipyl-CoA dehydrogenase (NAD+) (EC 1.1.1.157, 1.1.1.35), no gene assigned.
- H+ + Hydroxypyruvate + NADH => (R)-Glycerate + NAD+ in the cytosol. Hydroxypyruvate reductase (NADH) (EC 1.1.1.26, 1.1.1.29, 1.1.1.81), encoded by k141_2664_65 or k141_3444_28 or k141_409_5 or k141_567_14.
- H+ + Hydroxypyruvate + NADPH => (R)-Glycerate + NADP+ in the cytosol. Hydroxypyruvate reductase (NADPH) (EC 1.1.1.79, 1.1.1.81), encoded by k141_2664_65.
- Myo-Inositol + O2 <=> D-Glucuronate + H2O + H+ in the cytosol. Myo-Inositol:oxygen oxidoreductase (EC 1.13.99.1), no gene assigned.
- D-Glucuronate <=> D-Fructuronate in the cytosol. Glucuronate isomerase (D-glucuronate) (EC 5.3.1.12), encoded by k141_507_1.
- D-Mannonate + NAD+ <=> D-Fructuronate + H+ + NADH in the cytosol. Mannonate oxidoreductase (EC 1.1.1.57), no gene assigned.
- H2O + Lactose => D-Galactose + D-Glucose in the cytosol. B-galactosidase (EC 3.2.1.108, 3.2.1.23), encoded by k141_1407_65 or k141_1427_38 or k141_4167_2 or k141_675_35.
- H2O + Lactose => D-Galactose + D-Glucose in the periplasm. B-galactosidase (EC 3.2.1.108, 3.2.1.23), encoded by k141_4167_2.
- L-Lyxose => L-Xylulose in the cytosol. Lyxose isomerase (EC 5.3.1.-), encoded by k141_2601_33.
- ATP + L-Xylulose => ADP + H+ + L-Xylulose 5-phosphate in the cytosol. L-xylulokinase (EC 2.7.1.53), no gene assigned.
- L-Xylulose 5-phosphate => L-Ribulose 5-phosphate in the cytosol. L-xylulose 5-phosphate 3-epimerase (EC 5.-.-.-, 5.1.3.22), no gene assigned.
- D-Malate + NAD+ => CO2 + NADH + Pyruvate in the cytosol. Malate decarboxylating oxidoreductase (decarboxylating) (EC 1.1.1.83), encoded by k141_3350_2.
- H2O + 1-O-methyl-Beta-D-glucuronate => D-Glucuronate + Methanol in the cytosol. 1-O-Methyl-Beta-D-glucuronidase, encoded by k141_2862_49.
- Methanol + NAD+ <=> Formaldehyde + H+ + NADH in the cytosol. Alcohol dehydrogenase (methanol) (EC 1.1.1.244), encoded by k141_2746_19.
- D-Mannonate => 2-Dehydro-3-deoxy-D-gluconate + H2O in the cytosol. D-mannonate hydrolyase (EC 4.2.1.8), encoded by k141_2433_43 or k141_858_81.
- 2-Oxobutanoate + CoA => Formate + Propanoyl-CoA in the cytosol. 2-Oxobutanoate formate lyase (EC 2.3.1.54), encoded by k141_1703_9 or k141_3701_195 or (k141_1703_10 and k141_1703_9) or (k141_3701_194 and k141_3701_195).
- 2-Phosphoglycolate + H2O => Glycolate + Phosphate in the cytosol. Phosphoglycolate phosphatase (EC 3.1.3.18), encoded by k141_1449_1 or k141_3257_289 or k141_3701_130 or k141_3942_3.
- D-Mannose 1-phosphate <=> D-Mannose 6-phosphate in the cytosol. Phosphomannomutase (EC 5.4.2.8), encoded by k141_2651_33 or k141_2813_2 or k141_3044_1 or k141_398_83 or k141_528_13.
- H2O + D-Mannose 6-phosphate => D-Mannose + Phosphate in the cytosol. Mannose 6-phosphate phosphatase, encoded by k141_567_20.
- ATP + D-Mannose => ADP + H+ + D-Mannose 6-phosphate in the cytosol. Hexokinase (D-mannose:ATP) (EC 2.7.1.1, 2.7.1.7), encoded by k141_2625_2.
- Alpha-D-Ribose 1-phosphate <=> Alpha-D-Ribose 5-phosphate in the cytosol. Phosphopentomutase (EC 5.4.2.2, 5.4.2.7), encoded by k141_2651_33 or k141_2813_2 or k141_3044_1 or k141_528_13.
- H2O + Alpha-D-Ribose 5-phosphate => Phosphate + D-Ribose in the cytosol. Ribose 5-phosphate phosphatase, encoded by k141_567_20.
- ATP + D-Ribose => ADP + H+ + Alpha-D-Ribose 5-phosphate in the cytosol. Ribokinase (EC 2.7.1.15), encoded by k141_2247_23 or k141_2487_49.
- L-Rhamnose <=> L-Rhamnulose in the cytosol. L-rhamnose isomerase (EC 5.3.1.14), encoded by k141_2601_33.
- ATP + L-Rhamnulose => ADP + H+ + L-Rhamnulose 1-phosphate in the cytosol. Rhamnulokinase (EC 2.7.1.5), encoded by k141_2601_32 or k141_2672_1.
- H2O + Sucrose => D-Fructose + D-Glucose in the cytosol. Sucrose hydrolyzing enzyme (EC 2.4.1.10, 2.4.1.4, 2.4.1.9, 3.2.1.10, 3.2.1.20, 3.2.1.26, 3.2.1.48), encoded by k141_1427_23.
- UDPglucose <=> UDPgalactose in the cytosol. UDPglucose 4-epimerase (EC 5.1.3.2), encoded by k141_2664_39 or k141_3009_1 or k141_3333_17 or k141_68_49.
- FAD + Pentanoyl-CoA <=> FADH2 + Pent-2-enoyl-CoA in the cytosol. Acyl-CoA dehydrogenase (pentanoyl-CoA), encoded by k141_675_62.
- D-Xylose <=> D-Xylulose in the cytosol. Xylose isomerase (EC 5.3.1.5), encoded by k141_2664_119.
- ATP + D-Xylulose => ADP + H+ + D-Xylulose 5-phosphate in the cytosol. Xylulokinase (EC 2.7.1.17), encoded by k141_1812_121 or k141_2664_120 or k141_278_1.
- Gamma-glutamyl-gamma-butyraldehyde + H2O + NADP+ <=> Gamma-glutamyl-gamma aminobutyric acid + 2 H+ + NADPH in the cytosol. Gamma-glutamyl-gamma aminobutyric acid dehydrogenase (EC 1.2.1.-), no gene assigned.
- Gamma-glutamyl-gamma aminobutyric acid + H2O => 4-Aminobutanoate + L-Glutamate in the cytosol. Gamma-glutamyl-gamma-aminobutyric acid hydrolase (EC 3.5.1.94), encoded by k141_1427_81 or k141_1904_18.
- ATP + L-Glutamate + Putrescine => ADP + Gamma-glutamyl-putrescine + H+ + Phosphate in the cytosol. Gamma glutamyl putrescine synthase (EC 6.3.1.11), no gene assigned.
- Gamma-glutamyl-putrescine + H2O + O2 => Gamma-glutamyl-gamma-butyraldehyde + Hydrogen peroxide + Ammonium in the cytosol. Gamma glutamyl putrescine oxidase, no gene assigned.

Genes: k141_1407_86, k141_2664_65, k141_116_70, k141_2601_10, k141_2247_2, k141_398_5, k141_2296_1, k141_2995_16, k141_528_24, k141_2746_19, k141_2433_54, k141_2448_12, k141_3257_117, k141_3942_31, k141_409_18, k141_3333_29, k141_858_99, k141_1427_8, k141_1427_30, k141_1812_122, k141_2664_122, k141_2664_151, k141_567_41, k141_116_190, k141_858_101, k141_3818_54, k141_2601_14, k141_2487_49, k141_2433_92, k141_3257_180, k141_256_1, k141_4096_92, k141_567_20, k141_1812_123, k141_610_2, k141_2268_1, k141_398_14, k141_3421_1, k141_398_2, k141_1812_127, k141_1427_15, k141_2746_23, k141_1427_81, k141_1904_18, k141_2311_1, k141_1410_76, k141_507_1, k141_2625_2, k141_398_6, k141_3444_28, k141_409_5, k141_567_14, k141_1407_65, k141_1427_38, k141_4167_2, k141_675_35, k141_2601_33, k141_3350_2, k141_2664_113, k141_3257_18, k141_398_83, k141_68_36, k141_3257_279, k141_2862_49, k141_3257_277, k141_1407_97, k141_1427_23, k141_2684_10, k141_409_13, k141_409_12, k141_675_44, k141_675_43, k141_2433_43, k141_858_81, k141_1703_9, k141_3701_195, k141_1703_10, k141_3701_194, k141_116_15, k141_2487_52, k141_116_139, k141_2285_2, k141_3257_253, k141_1449_1, k141_3257_289, k141_3701_130, k141_3942_3, k141_1427_28, k141_2651_33, k141_2813_2, k141_3044_1, k141_398_12, k141_528_13, k141_2842_63, k141_2842_62, k141_3444_16, k141_2247_23, k141_1812_121, k141_2664_120, k141_528_17, k141_2601_32, k141_2672_1, k141_507_2, k141_2487_55, k141_858_80, k141_567_31, k141_2664_39, k141_3009_1, k141_3333_17, k141_68_49, k141_675_62, k141_2664_119, k141_278_1